Pentose phosphate pathway in an organism or community that the file does not name
Subsystem of M_xanthus_V4_efflux_P_Yeast (BondonMickael/M_xanthus-E_coli-Predation), a genome-scale metabolic model of an organism or community that the file does not name. It holds 15 reactions and 15 genes.
The model file names no subsystems; reactions are grouped by the subsystem or pathway that their identifiers have in BiGG, VMH, KEGG or MetaCyc, so a group may be only a fragment of its pathway.

1. beta-D-Glucose:NAD+ 1-oxoreductase (rxn01108_c), EC 1.1.1.47, 1.1.1.118
   beta-D-Glucose + NAD <=> Gluconolactone + H+ + NADH  (cytosol)
   Genes: MXAN_0040 and MXAN_6169
   Rhea 13652; KEGG R01520; MetaNetX MNXR107038

2. beta-D-Glucose:NADP+ 1-oxoreductase (rxn01109_c), EC 1.1.1.47, 1.1.1.119
   beta-D-Glucose + NADP <=> Gluconolactone + H+ + NADPH  (cytosol)
   Genes: MXAN_0040 and MXAN_6169
   KEGG R01521; MetaNetX MNXR107039

3. D-glucose:NADP+ 1-oxidoreductase (rxn04945_c), EC 1.1.1.119, 1.1.1.360
   D-Glucose + NADP <=> Gluconolactone + H+ + NADPH  (cytosol)
   Genes: MXAN_0040 and MXAN_6169
   Rhea 14408; KEGG R07147; MetaNetX MNXR140072, MNXR110846

4. ATP:D-ribose 5-phosphotransferase (rxn00772_c), EC 2.7.1.15
   ATP + D-Ribose => ADP + H+ + ribose-5-phosphate  (cytosol)
   Genes: MXAN_3720
   Rhea 13700, 13698; KEGG R01051; MetaNetX MNXR140148, MNXR106804

5. D-ribose-5-phosphate aldose-ketose-isomerase [c] (rxn00777_c), EC 5.3.1.6
   ribose-5-phosphate <=> D-Ribulose5-phosphate  (cytosol)
   Genes: MXAN_5489 or MXAN_4767 or MXAN_5489
   Rhea 14660; KEGG R01056; MetaNetX MNXR106809

6. D-Ribulose-5-phosphate 3-epimerase (rxn01116_c), EC 5.1.3.1
   D-Ribulose5-phosphate <=> D-Xylulose5-phosphate  (cytosol)
   Genes: MXAN_6297
   Rhea 13680; KEGG R01529; MetaNetX MNXR104083

7. Sedoheptulose-7-phosphate:D-glyceraldehyde-3-phosphate glycolaldehyde transferase [c] (rxn01200_c), EC 2.2.1.1
   Glyceraldehyde3-phosphate + Sedoheptulose7-phosphate <=> ribose-5-phosphate + D-Xylulose5-phosphate  (cytosol)
   Genes: MXAN_7358
   Rhea 10511; KEGG R01641; MetaNetX MNXR107105

8. ATP:D-ribose-5-phosphate diphosphotransferase [c] (rxn00770_c), EC 2.7.6.1
   ATP + ribose-5-phosphate <=> AMP + PRPP  (cytosol)
   Genes: MXAN_5075 and MXAN_7156
   Rhea 15612; KEGG R01049; MetaNetX MNXR106802

9. 6-Phospho-D-glucono-1,5-lactone lactonohydrolase (rxn01476_c), EC 3.1.1.31
   6-phospho-D-glucono-1-5-lactone + H2O => 6-Phospho-D-gluconate + H+  (cytosol)
   Genes: MXAN_0952 or MXAN_0952
   Rhea 12557, 12559; KEGG R02035; MetaNetX MNXR102539

10. 6-Phospho-D-gluconate:NADP+ 2-oxidoreductase (decarboxylating) (rxn01115_c), EC 1.1.1.351, 1.1.1.44
   6-Phospho-D-gluconate + NADP => CO2 + NADPH + D-Ribulose5-phosphate  (cytosol)
   Genes: MXAN_0951
   Rhea 10117, 10119; KEGG R01528; MetaNetX MNXR100389

11. 2-deoxy-D-ribose-5-phosphate acetaldehyde-lyase (D-glyceraldehyde-3-phosphate-forming) [c] (rxn00784_c), EC 4.1.2.4
   deoxyribose-5-phosphate <=> Acetaldehyde + Glyceraldehyde3-phosphate  (cytosol)
   Genes: MXAN_5719
   KEGG R01066; MetaNetX MNXR141859, MNXR97787

12. sedoheptulose-7-phosphate:D-glyceraldehyde-3-phosphate glyceronetransferase [c] (rxn01333_c), EC 2.2.1.2
   Glyceraldehyde3-phosphate + Sedoheptulose7-phosphate <=> D-Erythrose4-phosphate + D-fructose-6-phosphate  (cytosol)
   Genes: MXAN_5922
   Rhea 17056; KEGG R08575, R01827; MetaNetX MNXR138846, MNXR104715

13. Deoxyribokinase (rxn01987_c), EC 2.7.1.15
   deoxyribose-5-phosphate + ADP + H+ <=> ATP + Thyminose  (cytosol)
   Genes: MXAN_3720
   Rhea 30874; KEGG R02750; MetaNetX MNXR141961, MNXR126494

14. D-Gluconate:(acceptor) 2-oxidoreductase (rxn01279_c), EC 1.1.99.3
   FAD + GLCN + H+ <=> 2-Dehydro-D-gluconate + FADH2  (cytosol)
   Genes: MXAN_1341
   Rhea 30782; KEGG R01741; MetaNetX MNXR107149

15. ATP:D-Gluconate 6-phosphotransferase (rxn01275_c), EC 2.7.1.12
   ATP + GLCN => 6-Phospho-D-gluconate + ADP + H+  (cytosol)
   Genes: MXAN_0616
   Rhea 19436, 19434; KEGG R01737; MetaNetX MNXR100390